A KEGG organism pathway
Organism: Vibrio sp. HB236076 (Prokaryotes > Bacteria > other Gammaproteobacteria > Vibrio)
Derived from the reference map by orthology, which does not show that the pathway is active here.
Only part of this genome's gene assignments is listed here. (part 2 of 6)

Reaction sequence 7
Step 7: Uroporphyrinogen III <=> Coproporphyrinogen III. Uroporphyrinogen III <=> Coproporphyrinogen III + 4 CO2 (R03197, EC 4.1.1.37). Catalysed by uroporphyrinogen decarboxylase: hemE (AB0763_12365).
Step 8: Coproporphyrinogen III <=> Protoporphyrinogen IX. Coproporphyrinogen III + Oxygen <=> Protoporphyrinogen IX + 2 CO2 + 2 H2O (R03220, EC 1.3.3.3). Catalysed by coproporphyrinogen III oxidase: hemF (AB0763_13055). Alternatively: Coproporphyrinogen III + 2 S-Adenosyl-L-methionine <=> Protoporphyrinogen IX + 2 CO2 + 2 L-Methionine + 2 5'-Deoxyadenosine (R06895, EC 1.3.98.3). Catalysed by oxygen-independent coproporphyrinogen III oxidase: hemN (AB0763_00440).
Step 9: Protoporphyrinogen IX <=> Protoporphyrin. Protoporphyrinogen IX + 3 Quinone <=> Protoporphyrin + 3 Hydroquinone (R09489, EC 1.3.5.3). Catalysed by menaquinone-dependent protoporphyrinogen oxidase: hemG (AB0763_00090).
Step 10: Protoporphyrin <=> Heme. Protoporphyrin + Fe2+ <=> Heme + 2 H+ (R00310, EC 4.98.1.1). Catalysed by protoporphyrin/coproporphyrin ferrochelatase: hemH (AB0763_09535).

Reaction sequence 8 (genes listed for only part of it)
Step 1: Pyruvate <=> (S)-2-Acetolactate. (S)-2-Acetolactate + CO2 <=> 2 Pyruvate (R00226, EC 2.2.1.6). Catalysed by acetolactate synthase I/III small subunit: ilvN (AB0763_02870); acetolactate synthase II small subunit: ilvM (AB0763_13160).
Step 2: (S)-2-Acetolactate <=> 3-Hydroxy-3-methyl-2-oxobutanoic acid (R05071, EC 1.1.1.86). Catalysed by ketol-acid reductoisomerase: ilvC (AB0763_00160).
Step 3: 3-Hydroxy-3-methyl-2-oxobutanoic acid => (R)-2,3-Dihydroxy-3-methylbutanoate. (R)-2,3-Dihydroxy-3-methylbutanoate + NADP+ <=> 3-Hydroxy-3-methyl-2-oxobutanoic acid + NADPH + H+ (R04440, EC 1.1.1.86). Catalysed by ketol-acid reductoisomerase: ilvC.
- Alternative to steps 2-3: (S)-2-Acetolactate => (R)-2,3-Dihydroxy-3-methylbutanoate. (R)-2,3-Dihydroxy-3-methylbutanoate + NADP+ <=> (S)-2-Acetolactate + NADPH + H+ (R04439, EC 1.1.1.86). Catalysed by ketol-acid reductoisomerase: ilvC.
Step 4: (R)-2,3-Dihydroxy-3-methylbutanoate <=> 3-Methyl-2-oxobutanoic acid. (R)-2,3-Dihydroxy-3-methylbutanoate <=> 3-Methyl-2-oxobutanoic acid + H2O (R04441, EC 4.2.1.9). Catalysed by dihydroxy-acid dehydratase: ilvD (AB0763_13170).
Step 5: 3-Methyl-2-oxobutanoic acid <=> L-Valine. Reaction R01214.
Step 6: New starting compound: 2-Oxobutanoate <=> (S)-2-Aceto-2-hydroxybutanoate. Pyruvate + 2-Oxobutanoate <=> (S)-2-Aceto-2-hydroxybutanoate + CO2 (R08648, EC 2.2.1.6). Catalysed by acetolactate synthase I/III small subunit: ilvN; acetolactate synthase II small subunit: ilvM.
Step 7: (S)-2-Aceto-2-hydroxybutanoate <=> (R)-3-Hydroxy-3-methyl-2-oxopentanoate (R05069, EC 1.1.1.86). Catalysed by ketol-acid reductoisomerase: ilvC.
Step 8: (R)-3-Hydroxy-3-methyl-2-oxopentanoate => (R)-2,3-Dihydroxy-3-methylpentanoate. (R)-2,3-Dihydroxy-3-methylpentanoate + NADP+ <=> (R)-3-Hydroxy-3-methyl-2-oxopentanoate + NADPH + H+ (R05068, EC 1.1.1.86). Catalysed by ketol-acid reductoisomerase: ilvC.
Step 9: (R)-2,3-Dihydroxy-3-methylpentanoate <=> (S)-3-Methyl-2-oxopentanoic acid. (R)-2,3-Dihydroxy-3-methylpentanoate <=> (S)-3-Methyl-2-oxopentanoic acid + H2O (R05070, EC 4.2.1.9). Catalysed by dihydroxy-acid dehydratase: ilvD.
Step 10: (S)-3-Methyl-2-oxopentanoic acid <=> L-Isoleucine. Reaction R02199.

Reaction sequence 9 (genes listed for only part of it)
Step 1: 5-Phospho-alpha-D-ribose 1-diphosphate + L-Glutamine <=> 5-Phosphoribosylamine. 5-Phosphoribosylamine + Diphosphate + L-Glutamate <=> L-Glutamine + 5-Phospho-alpha-D-ribose 1-diphosphate + H2O (R01072, EC 2.4.2.14). Catalysed by amidophosphoribosyltransferase: purF (AB0763_04915).
Step 2: 5-Phosphoribosylamine <=> 5'-Phosphoribosylglycinamide. ATP + 5-Phosphoribosylamine + Glycine <=> ADP + Orthophosphate + 5'-Phosphoribosylglycinamide (R04144, EC 6.3.4.13). Catalysed by phosphoribosylamine---glycine ligase: purD (AB0763_12335).
Step 3: 5'-Phosphoribosylglycinamide <=> 5'-Phosphoribosyl-N-formylglycinamide. 10-Formyltetrahydrofolate + 5'-Phosphoribosylglycinamide <=> Tetrahydrofolate + 5'-Phosphoribosyl-N-formylglycinamide (R04325, EC 2.1.2.2). Catalysed by phosphoribosylglycinamide formyltransferase 1: purN (AB0763_04470).
Step 4: 5'-Phosphoribosyl-N-formylglycinamide <=> 2-(Formamido)-N1-(5'-phosphoribosyl)acetamidine. ATP + 5'-Phosphoribosyl-N-formylglycinamide + L-Glutamine + H2O <=> ADP + Orthophosphate + 2-(Formamido)-N1-(5'-phosphoribosyl)acetamidine + L-Glutamate (R04463, EC 6.3.5.3). Catalysed by phosphoribosylformylglycinamidine synthase: purL (AB0763_10255).
Step 5: 2-(Formamido)-N1-(5'-phosphoribosyl)acetamidine <=> Aminoimidazole ribotide. ATP + 2-(Formamido)-N1-(5'-phosphoribosyl)acetamidine <=> ADP + Orthophosphate + Aminoimidazole ribotide (R04208, EC 6.3.3.1). Catalysed by phosphoribosylformylglycinamidine cyclo-ligase: purM (AB0763_04475).
Step 6: Aminoimidazole ribotide <=> 5-Carboxyamino-1-(5-phospho-D-ribosyl)imidazole. Reaction R07404.
Step 7: 5-Carboxyamino-1-(5-phospho-D-ribosyl)imidazole <=> 1-(5-Phospho-D-ribosyl)-5-amino-4-imidazolecarboxylate (R07405, EC 5.4.99.18). Catalysed by 5-(carboxyamino)imidazole ribonucleotide mutase: purE (AB0763_13060).
Step 8: 1-(5-Phospho-D-ribosyl)-5-amino-4-imidazolecarboxylate <=> 1-(5'-Phosphoribosyl)-5-amino-4-(N-succinocarboxamide)-imidazole. Reaction R04591.
Step 9: 1-(5'-Phosphoribosyl)-5-amino-4-(N-succinocarboxamide)-imidazole <=> 1-(5'-Phosphoribosyl)-5-amino-4-imidazolecarboxamide. 1-(5'-Phosphoribosyl)-5-amino-4-(N-succinocarboxamide)-imidazole <=> Fumarate + 1-(5'-Phosphoribosyl)-5-amino-4-imidazolecarboxamide (R04559, EC 4.3.2.2). Catalysed by adenylosuccinate lyase: purB (AB0763_08165).
Step 10: 1-(5'-Phosphoribosyl)-5-amino-4-imidazolecarboxamide <=> 1-(5'-Phosphoribosyl)-5-formamido-4-imidazolecarboxamide. 10-Formyltetrahydrofolate + 1-(5'-Phosphoribosyl)-5-amino-4-imidazolecarboxamide <=> Tetrahydrofolate + 1-(5'-Phosphoribosyl)-5-formamido-4-imidazolecarboxamide (R04560, EC 2.1.2.3). Catalysed by phosphoribosylaminoimidazolecarboxamide formyltransferase / IMP cyclohydrolase: purH (AB0763_12330).
Step 11: 1-(5'-Phosphoribosyl)-5-formamido-4-imidazolecarboxamide <=> IMP. IMP + H2O <=> 1-(5'-Phosphoribosyl)-5-formamido-4-imidazolecarboxamide (R01127, EC 3.5.4.10). Catalysed by phosphoribosylaminoimidazolecarboxamide formyltransferase / IMP cyclohydrolase: purH.

Reaction sequence 10
Step 1: ADP <=> dADP. dADP + Thioredoxin disulfide + H2O <=> Thioredoxin + ADP (R02017, EC 1.17.4.1). Catalysed by ribonucleoside-diphosphate reductase alpha chain: nrdE (AB0763_07050), nrdA (AB0763_07520); ribonucleoside-diphosphate reductase beta chain: nrdF (AB0763_07045), nrdB (AB0763_07525).
Step 2: dADP <=> dATP. ATP + dADP <=> ADP + dATP (R01137, EC 2.7.4.6). Catalysed by nucleoside-diphosphate kinase: ndk (AB0763_10640).
Step 3: New starting compound: GDP <=> dGDP. dGDP + Thioredoxin disulfide + H2O <=> GDP + Thioredoxin (R02019, EC 1.17.4.1). Catalysed by ribonucleoside-diphosphate reductase alpha chain: nrdE, nrdA; ribonucleoside-diphosphate reductase beta chain: nrdF, nrdB.
Step 4: dGDP <=> dGTP. ATP + dGDP <=> ADP + dGTP (R01857, EC 2.7.4.6). Catalysed by nucleoside-diphosphate kinase: ndk.
Step 5: New starting compound: CDP <=> dCDP. dCDP + Thioredoxin disulfide + H2O <=> Thioredoxin + CDP (R02024, EC 1.17.4.1). Catalysed by ribonucleoside-diphosphate reductase alpha chain: nrdE, nrdA; ribonucleoside-diphosphate reductase beta chain: nrdF, nrdB.
Step 6: dCDP <=> dCTP. ATP + dCDP <=> ADP + dCTP (R02326, EC 2.7.4.6). Catalysed by nucleoside-diphosphate kinase: ndk.
Step 7: New starting compound: UDP <=> dUDP. dUDP + Thioredoxin disulfide + H2O <=> Thioredoxin + UDP (R02018, EC 1.17.4.1). Catalysed by ribonucleoside-diphosphate reductase alpha chain: nrdE, nrdA; ribonucleoside-diphosphate reductase beta chain: nrdF, nrdB.
Step 8: dUDP <=> dUTP. ATP + dUDP <=> ADP + dUTP (R02331, EC 2.7.4.6). Catalysed by nucleoside-diphosphate kinase: ndk.

Reaction sequence 11 (genes listed for only part of it)
Step 1: L-Aspartate <=> 4-Phospho-L-aspartate. ATP + L-Aspartate <=> ADP + 4-Phospho-L-aspartate (R00480, EC 2.7.2.4). Catalysed by aspartate kinase: lysC (AB0763_02570); bifunctional aspartokinase / homoserine dehydrogenase 1: thrA (AB0763_03610).
Step 2: 4-Phospho-L-aspartate <=> L-Aspartate 4-semialdehyde. Reaction R02291.
Step 3: L-Aspartate 4-semialdehyde <=> (2S,4S)-4-Hydroxy-2,3,4,5-tetrahydrodipicolinate. L-Aspartate 4-semialdehyde + Pyruvate <=> (2S,4S)-4-Hydroxy-2,3,4,5-tetrahydrodipicolinate + H2O (R10147, EC 4.3.3.7). Catalysed by 4-hydroxy-tetrahydrodipicolinate synthase: dapA (AB0763_04520).
Step 4: (2S,4S)-4-Hydroxy-2,3,4,5-tetrahydrodipicolinate <=> 2,3,4,5-Tetrahydrodipicolinate. 2,3,4,5-Tetrahydrodipicolinate + NAD+ + H2O <=> (2S,4S)-4-Hydroxy-2,3,4,5-tetrahydrodipicolinate + NADH + H+ (R04198, EC 1.17.1.8). Catalysed by 4-hydroxy-tetrahydrodipicolinate reductase: dapB (AB0763_03510). Alternatively: 2,3,4,5-Tetrahydrodipicolinate + NADP+ + H2O <=> (2S,4S)-4-Hydroxy-2,3,4,5-tetrahydrodipicolinate + NADPH + H+ (R04199, EC 1.17.1.8). Catalysed by 4-hydroxy-tetrahydrodipicolinate reductase: dapB.
Step 5: 2,3,4,5-Tetrahydrodipicolinate <=> N-Succinyl-2-L-amino-6-oxoheptanedioate. Succinyl-CoA + 2,3,4,5-Tetrahydrodipicolinate + H2O <=> CoA + N-Succinyl-2-L-amino-6-oxoheptanedioate (R04365, EC 2.3.1.117). Catalysed by 2,3,4,5-tetrahydropyridine-2,6-dicarboxylate N-succinyltransferase: dapD (AB0763_04070).
Step 6: N-Succinyl-2-L-amino-6-oxoheptanedioate <=> N-Succinyl-LL-2,6-diaminoheptanedioate. Reaction R04475.
Step 7: N-Succinyl-LL-2,6-diaminoheptanedioate <=> LL-2,6-Diaminoheptanedioate. N-Succinyl-LL-2,6-diaminoheptanedioate + H2O <=> Succinate + LL-2,6-Diaminoheptanedioate (R02734, EC 3.5.1.18). Catalysed by succinyl-diaminopimelate desuccinylase: dapE (AB0763_04540).
Step 8: LL-2,6-Diaminoheptanedioate <=> meso-2,6-Diaminoheptanedioate (R02735, EC 5.1.1.7). Catalysed by diaminopimelate epimerase: dapF (AB0763_12760).
Step 9: meso-2,6-Diaminoheptanedioate <=> L-Lysine. meso-2,6-Diaminoheptanedioate <=> L-Lysine + CO2 (R00451, EC 4.1.1.20). Catalysed by diaminopimelate decarboxylase: lysA (AB0763_12765).

Reaction sequence 12 (genes listed for only part of it)
Step 1: Sulfur-carrier protein <=> Adenylyl-[sulfur-carrier protein]. Sulfur-carrier protein + ATP <=> Adenylyl-[sulfur-carrier protein] + Diphosphate (R07459, EC 2.7.7.73). Catalysed by sulfur carrier protein ThiS adenylyltransferase: AB0763_12965.
Step 2: Adenylyl-[sulfur-carrier protein] <=> Thiocarboxy-[sulfur-carrier protein]. [Enzyme]-S-sulfanylcysteine + Adenylyl-[sulfur-carrier protein] + Reduced acceptor <=> AMP + Thiocarboxy-[sulfur-carrier protein] + [Enzyme]-cysteine + Acceptor (R07461, EC 2.8.1.4). Catalysed by tRNA uracil 4-sulfurtransferase: thiI (AB0763_10145).
Step 3: New starting compound: L-Tyrosine <=> Iminoglycine. L-Tyrosine + S-Adenosyl-L-methionine + Reduced acceptor <=> Iminoglycine + 4-Cresol + 5'-Deoxyadenosine + L-Methionine + Acceptor (R10246, EC 4.1.99.19). Catalysed by 2-iminoacetate synthase: thiH (AB0763_12950).
Step 4: 1-Deoxy-D-xylulose 5-phosphate + Iminoglycine + Thiocarboxy-[sulfur-carrier protein] <=> 2-[(2R,5Z)-2-Carboxy-4-methylthiazol-5(2H)-ylidene]ethyl phosphate. Reaction R10247.
Step 5: 2-[(2R,5Z)-2-Carboxy-4-methylthiazol-5(2H)-ylidene]ethyl phosphate <=> 2-(2-Carboxy-4-methylthiazol-5-yl)ethyl phosphate. Reaction R09977.
Step 6: New starting compound: Aminoimidazole ribotide <=> 4-Amino-2-methyl-5-(phosphooxymethyl)pyrimidine. Aminoimidazole ribotide + S-Adenosyl-L-methionine <=> 4-Amino-2-methyl-5-(phosphooxymethyl)pyrimidine + 5'-Deoxyadenosine + L-Methionine + Formate + CO (R03472, EC 4.1.99.17). Catalysed by phosphomethylpyrimidine synthase: thiC (AB0763_12975).
Step 7: 4-Amino-2-methyl-5-(phosphooxymethyl)pyrimidine <=> 4-Amino-5-hydroxymethyl-2-methylpyrimidine diphosphate. ATP + 4-Amino-2-methyl-5-(phosphooxymethyl)pyrimidine <=> ADP + 4-Amino-5-hydroxymethyl-2-methylpyrimidine diphosphate (R04509, EC 2.7.4.7). Catalysed by hydroxymethylpyrimidine/phosphomethylpyrimidine kinase: thiD (AB0763_16400).
Step 8: 4-Amino-5-hydroxymethyl-2-methylpyrimidine diphosphate + 2-(2-Carboxy-4-methylthiazol-5-yl)ethyl phosphate <=> Thiamin monophosphate. 4-Amino-5-hydroxymethyl-2-methylpyrimidine diphosphate + 2-(2-Carboxy-4-methylthiazol-5-yl)ethyl phosphate <=> Thiamin monophosphate + Diphosphate + CO2 (R10712, EC 2.5.1.3). Catalysed by thiamine-phosphate pyrophosphorylase: thiE (AB0763_12970), thiE (AB0763_16370).
Step 9: Thiamin monophosphate <=> Thiamin diphosphate. ATP + Thiamin monophosphate <=> ADP + Thiamin diphosphate (R00617, EC 2.7.4.16). Catalysed by thiamine-monophosphate kinase: thiL (AB0763_10180).

Reaction sequence 13
Step 1: D-Fructose 6-phosphate <=> D-Glucosamine 6-phosphate. L-Glutamine + D-Fructose 6-phosphate <=> L-Glutamate + D-Glucosamine 6-phosphate (R00768, EC 2.6.1.16). Catalysed by glutamine---fructose-6-phosphate transaminase (isomerizing): glmS (AB0763_02890).
Step 2: D-Glucosamine 6-phosphate <=> alpha-D-Glucosamine 1-phosphate. alpha-D-Glucosamine 1-phosphate <=> D-Glucosamine 6-phosphate (R02060, EC 5.4.2.10). Catalysed by phosphoglucosamine mutase: glmM (AB0763_10880).
Step 3: alpha-D-Glucosamine 1-phosphate <=> N-Acetyl-alpha-D-glucosamine 1-phosphate. Acetyl-CoA + alpha-D-Glucosamine 1-phosphate <=> CoA + N-Acetyl-alpha-D-glucosamine 1-phosphate (R05332, EC 2.3.1.157). Catalysed by bifunctional UDP-N-acetylglucosamine pyrophosphorylase / glucosamine-1-phosphate N-acetyltransferase: glmU (AB0763_13180).
Step 4: N-Acetyl-alpha-D-glucosamine 1-phosphate <=> UDP-N-acetyl-alpha-D-glucosamine. UTP + N-Acetyl-alpha-D-glucosamine 1-phosphate <=> Diphosphate + UDP-N-acetyl-alpha-D-glucosamine (R00416, EC 2.7.7.23). Catalysed by bifunctional UDP-N-acetylglucosamine pyrophosphorylase / glucosamine-1-phosphate N-acetyltransferase: glmU.
Step 5: UDP-N-acetyl-alpha-D-glucosamine <=> UDP-N-acetyl-3-(1-carboxyvinyl)-D-glucosamine. Phosphoenolpyruvate + UDP-N-acetyl-alpha-D-glucosamine <=> UDP-N-acetyl-3-(1-carboxyvinyl)-D-glucosamine + Orthophosphate (R00660, EC 2.5.1.7). Catalysed by UDP-N-acetylglucosamine 1-carboxyvinyltransferase: murA (AB0763_01920).
Step 6: UDP-N-acetyl-3-(1-carboxyvinyl)-D-glucosamine <=> UDP-N-acetylmuramate. UDP-N-acetylmuramate + NAD+ <=> UDP-N-acetyl-3-(1-carboxyvinyl)-D-glucosamine + NADH + H+ (R03191, EC 1.3.1.98). Catalysed by UDP-N-acetylmuramate dehydrogenase: murB (AB0763_12455). Alternatively: UDP-N-acetylmuramate + NADP+ <=> UDP-N-acetyl-3-(1-carboxyvinyl)-D-glucosamine + NADPH + H+ (R03192, EC 1.3.1.98). Catalysed by UDP-N-acetylmuramate dehydrogenase: murB.

Reaction sequence 14 (genes listed for only part of it)
Step 1: Phosphoenolpyruvate + D-Erythrose 4-phosphate <=> 2-Dehydro-3-deoxy-D-arabino-heptonate 7-phosphate. Reaction R01826.
Step 2: 2-Dehydro-3-deoxy-D-arabino-heptonate 7-phosphate <=> 3-Dehydroquinate. 2-Dehydro-3-deoxy-D-arabino-heptonate 7-phosphate <=> 3-Dehydroquinate + Orthophosphate (R03083, EC 4.2.3.4). Catalysed by 3-dehydroquinate synthase: aroB (AB0763_02225).
Step 3: 3-Dehydroquinate <=> 3-Dehydroshikimate. 3-Dehydroquinate <=> 3-Dehydroshikimate + H2O (R03084, EC 4.2.1.10). Catalysed by 3-dehydroquinate dehydratase II: aroQ (AB0763_12290).
Step 4: 3-Dehydroshikimate <=> Shikimate. Shikimate + NADP+ <=> 3-Dehydroshikimate + NADPH + H+ (R02413, EC 1.1.1.25). Catalysed by shikimate dehydrogenase: aroE (AB0763_13050).
Step 5: Shikimate <=> Shikimate 3-phosphate. ATP + Shikimate <=> ADP + Shikimate 3-phosphate (R02412, EC 2.7.1.71). Catalysed by shikimate kinase: aroK (AB0763_02220).
Step 6: Shikimate 3-phosphate <=> 5-O-(1-Carboxyvinyl)-3-phosphoshikimate. Phosphoenolpyruvate + Shikimate 3-phosphate <=> Orthophosphate + 5-O-(1-Carboxyvinyl)-3-phosphoshikimate (R03460, EC 2.5.1.19). Catalysed by 3-phosphoshikimate 1-carboxyvinyltransferase: aroA (AB0763_05825).
Step 7: 5-O-(1-Carboxyvinyl)-3-phosphoshikimate <=> Chorismate. 5-O-(1-Carboxyvinyl)-3-phosphoshikimate <=> Chorismate + Orthophosphate (R01714, EC 4.2.3.5). Catalysed by chorismate synthase: aroC (AB0763_04845).

Reaction sequence 15
Step 1: L-Glutamine <=> Carbamoyl phosphate. 2 ATP + L-Glutamine + HCO3- + H2O <=> 2 ADP + Orthophosphate + L-Glutamate + Carbamoyl phosphate (R00575, EC 6.3.5.5). Catalysed by carbamoyl-phosphate synthase large subunit: carB (AB0763_03520); carbamoyl-phosphate synthase small subunit: carA (AB0763_03515).
Step 2: Carbamoyl phosphate <=> N-Carbamoyl-L-aspartate. Carbamoyl phosphate + L-Aspartate <=> Orthophosphate + N-Carbamoyl-L-aspartate (R01397, EC 2.1.3.2). Catalysed by aspartate carbamoyltransferase catalytic subunit: pyrB (AB0763_02310); aspartate carbamoyltransferase regulatory subunit: pyrI (AB0763_02305).
Step 3: N-Carbamoyl-L-aspartate <=> (S)-Dihydroorotate. (S)-Dihydroorotate + H2O <=> N-Carbamoyl-L-aspartate (R01993, EC 3.5.2.3). Catalysed by dihydroorotase: pyrC (AB0763_15085).
Step 4: (S)-Dihydroorotate <=> Orotate. (S)-Dihydroorotate + Quinone <=> Orotate + Hydroquinone (R01868, EC 1.3.5.2). Catalysed by dihydroorotate dehydrogenase: pyrD (AB0763_06885).
Step 5: Orotate + 5-Phospho-alpha-D-ribose 1-diphosphate <=> Orotidine 5'-phosphate. Orotidine 5'-phosphate + Diphosphate <=> Orotate + 5-Phospho-alpha-D-ribose 1-diphosphate (R01870, EC 2.4.2.10). Catalysed by orotate phosphoribosyltransferase: pyrE (AB0763_00865).
Step 6: Orotidine 5'-phosphate <=> UMP. Orotidine 5'-phosphate <=> UMP + CO2 (R00965, EC 4.1.1.23). Catalysed by orotidine-5'-phosphate decarboxylase: pyrF (AB0763_08290).

Reaction sequence 16 (genes listed for only part of it)
Step 1: Oxaloacetate <=> Phosphoenolpyruvate. ATP + Oxaloacetate <=> ADP + Phosphoenolpyruvate + CO2 (R00341, EC 4.1.1.49). Catalysed by phosphoenolpyruvate carboxykinase (ATP): pckA (AB0763_00490).
Step 2: Phosphoenolpyruvate <=> 2-Phospho-D-glycerate. 2-Phospho-D-glycerate <=> Phosphoenolpyruvate + H2O (R00658, EC 4.2.1.11). Catalysed by enolase 1/2/3: eno (AB0763_11330).
Step 3: 2-Phospho-D-glycerate <=> 3-Phospho-D-glycerate (R01518, EC 5.4.2.12). Catalysed by 2,3-bisphosphoglycerate-independent phosphoglycerate mutase: gpmM (AB0763_00925).
Step 4: 3-Phospho-D-glycerate <=> 3-Phospho-D-glyceroyl phosphate. Reaction R01512.
Step 5: 3-Phospho-D-glyceroyl phosphate <=> D-Glyceraldehyde 3-phosphate. D-Glyceraldehyde 3-phosphate + Orthophosphate + NAD+ <=> 3-Phospho-D-glyceroyl phosphate + NADH + H+ (R01061, EC 1.2.1.12). Catalysed by glyceraldehyde 3-phosphate dehydrogenase (phosphorylating): gap (AB0763_05040).
Step 6: D-Glyceraldehyde 3-phosphate <=> Glycerone phosphate (R01015, EC 5.3.1.1). Catalysed by triosephosphate isomerase (TIM): tpiA (AB0763_02030).
Step 7: Glycerone phosphate + D-Glyceraldehyde 3-phosphate <=> D-Fructose 1,6-bisphosphate. Reaction R01068.
Step 8: D-Fructose 1,6-bisphosphate <=> D-Fructose 6-phosphate. D-Fructose 1,6-bisphosphate + H2O <=> D-Fructose 6-phosphate + Orthophosphate (R00762, EC 3.1.3.11). Catalysed by fructose-1,6-bisphosphatase II: glpX (AB0763_02045); fructose-1,6-bisphosphatase I: fbp (AB0763_01440).

Reaction sequence 17 (genes listed for only part of it)
Step 1: D-Erythrose 4-phosphate <=> 4-Phospho-D-erythronate. D-Erythrose 4-phosphate + NAD+ + H2O <=> 4-Phospho-D-erythronate + NADH + H+ (R01825, EC 1.2.1.72). Catalysed by D-erythrose 4-phosphate dehydrogenase: epd (AB0763_11515).
Step 2: 4-Phospho-D-erythronate <=> 2-Oxo-3-hydroxy-4-phosphobutanoate. Reaction R04210.
Step 3: 2-Oxo-3-hydroxy-4-phosphobutanoate <=> O-Phospho-4-hydroxy-L-threonine. O-Phospho-4-hydroxy-L-threonine + 2-Oxoglutarate <=> 2-Oxo-3-hydroxy-4-phosphobutanoate + L-Glutamate (R05085, EC 2.6.1.52). Catalysed by phosphoserine aminotransferase: serC (AB0763_00780), serC (AB0763_07865).
Step 4: O-Phospho-4-hydroxy-L-threonine <=> 2-Amino-3-oxo-4-phosphonooxybutyrate. O-Phospho-4-hydroxy-L-threonine + NAD+ <=> 2-Amino-3-oxo-4-phosphonooxybutyrate + NADH + H+ (R05681, EC 1.1.1.262). Catalysed by 4-hydroxythreonine-4-phosphate dehydrogenase: pdxA (AB0763_02785).
Step 5: 2-Amino-3-oxo-4-phosphonooxybutyrate <=> 3-Amino-2-oxopropyl phosphate. 2-Amino-3-oxo-4-phosphonooxybutyrate <=> 3-Amino-2-oxopropyl phosphate + CO2 (R07406, EC 1.1.1.262). Catalysed by 4-hydroxythreonine-4-phosphate dehydrogenase: pdxA.
Step 6: 3-Amino-2-oxopropyl phosphate <=> Pyridoxine phosphate. 3-Amino-2-oxopropyl phosphate + 1-Deoxy-D-xylulose 5-phosphate <=> Pyridoxine phosphate + Orthophosphate + 2 H2O (R05838, EC 2.6.99.2). Catalysed by pyridoxine 5-phosphate synthase: pdxJ (AB0763_11365).
Step 7: Pyridoxine phosphate <=> Pyridoxal phosphate. Pyridoxine phosphate + Oxygen <=> Hydrogen peroxide + Pyridoxal phosphate (R00278, EC 1.4.3.5). Catalysed by pyridoxamine 5'-phosphate oxidase: pdxH (AB0763_14785).

Reaction sequence 18 (genes listed for only part of it)
Step 1: GTP <=> 2,5-Diamino-6-(5-phospho-D-ribosylamino)pyrimidin-4(3H)-one. GTP + 4 H2O <=> Formate + 2,5-Diamino-6-(5-phospho-D-ribosylamino)pyrimidin-4(3H)-one + 2 Orthophosphate (R00425, EC 3.5.4.25). Catalysed by GTP cyclohydrolase II: ribA (AB0763_07505); 3,4-dihydroxy 2-butanone 4-phosphate synthase / GTP cyclohydrolase II: ribBA (AB0763_10195).
Step 2: 2,5-Diamino-6-(5-phospho-D-ribosylamino)pyrimidin-4(3H)-one <=> 5-Amino-6-(5'-phosphoribosylamino)uracil. 2,5-Diamino-6-(5-phospho-D-ribosylamino)pyrimidin-4(3H)-one + H2O <=> 5-Amino-6-(5'-phosphoribosylamino)uracil + Ammonia (R03459, EC 3.5.4.26). Catalysed by diaminohydroxyphosphoribosylaminopyrimidine deaminase / 5-amino-6-(5-phosphoribosylamino)uracil reductase: ribD (AB0763_10205).
Step 3: 5-Amino-6-(5'-phosphoribosylamino)uracil <=> 5-Amino-6-(5'-phospho-D-ribitylamino)uracil. 5-Amino-6-(5'-phospho-D-ribitylamino)uracil + NADP+ <=> 5-Amino-6-(5'-phosphoribosylamino)uracil + NADPH + H+ (R03458, EC 1.1.1.193). Catalysed by diaminohydroxyphosphoribosylaminopyrimidine deaminase / 5-amino-6-(5-phosphoribosylamino)uracil reductase: ribD.
Step 4: 5-Amino-6-(5'-phospho-D-ribitylamino)uracil <=> 5-Amino-6-(1-D-ribitylamino)uracil. Reaction R07280.
Step 5: New starting compound: D-Ribulose 5-phosphate <=> L-3,4-Dihydroxybutan-2-one 4-phosphate. D-Ribulose 5-phosphate <=> L-3,4-Dihydroxybutan-2-one 4-phosphate + Formate (R07281, EC 4.1.99.12). Catalysed by 3,4-dihydroxy 2-butanone 4-phosphate synthase / GTP cyclohydrolase II: ribBA.
Step 6: 5-Amino-6-(1-D-ribitylamino)uracil + L-3,4-Dihydroxybutan-2-one 4-phosphate <=> 6,7-Dimethyl-8-(D-ribityl)lumazine. 5-Amino-6-(1-D-ribitylamino)uracil + L-3,4-Dihydroxybutan-2-one 4-phosphate <=> 6,7-Dimethyl-8-(D-ribityl)lumazine + 2 H2O + Orthophosphate (R04457, EC 2.5.1.78). Catalysed by 6,7-dimethyl-8-ribityllumazine synthase: ribE (AB0763_10190).
Step 7: 6,7-Dimethyl-8-(D-ribityl)lumazine <=> Riboflavin. Reaction R00066.
Step 8: Riboflavin <=> FMN. Reaction R00549.
Step 9: FMN <=> FAD. Reaction R00161.

Reaction sequence 19
Step 1: IMP <=> Xanthosine 5'-phosphate. IMP + NAD+ + H2O <=> Xanthosine 5'-phosphate + NADH + H+ (R01130, EC 1.1.1.205). Catalysed by IMP dehydrogenase: guaB (AB0763_10590).
Step 2: Xanthosine 5'-phosphate <=> GMP. ATP + Xanthosine 5'-phosphate + Ammonia <=> AMP + Diphosphate + GMP (R01230, EC 6.3.5.2). Catalysed by GMP synthase (glutamine-hydrolysing): guaA (AB0763_10585). Alternatively: ATP + Xanthosine 5'-phosphate + L-Glutamine + H2O <=> AMP + Diphosphate + GMP + L-Glutamate (R01231, EC 6.3.5.2). Catalysed by GMP synthase (glutamine-hydrolysing): guaA.
Step 3: GMP <=> GDP. ATP + GMP <=> ADP + GDP (R00332, EC 2.7.4.8). Catalysed by guanylate kinase: gmk (AB0763_00665).
Step 4: GDP <=> GTP. ATP + GDP <=> ADP + GTP (R00330, EC 2.7.4.6). Catalysed by nucleoside-diphosphate kinase: ndk.

Reaction sequence 20
Step 1: Sedoheptulose 7-phosphate <=> D-glycero-beta-D-manno-Heptose 7-phosphate (R05645, EC 5.3.1.28). Catalysed by D-sedoheptulose 7-phosphate isomerase: lpcA (AB0763_04460).
Step 2: D-glycero-beta-D-manno-Heptose 7-phosphate <=> D-glycero-beta-D-manno-Heptose 1,7-bisphosphate. ATP + D-glycero-beta-D-manno-Heptose 7-phosphate <=> ADP + D-glycero-beta-D-manno-Heptose 1,7-bisphosphate (R05646, EC 2.7.1.167). Catalysed by D-beta-D-heptose 7-phosphate kinase / D-beta-D-heptose 1-phosphate adenosyltransferase: hldE (AB0763_03310).
Step 3: D-glycero-beta-D-manno-Heptose 1,7-bisphosphate <=> D-glycero-beta-D-manno-Heptose 1-phosphate. D-glycero-beta-D-manno-Heptose 1,7-bisphosphate + H2O <=> D-glycero-beta-D-manno-Heptose 1-phosphate + Orthophosphate (R05647, EC 3.1.3.82). Catalysed by D-glycero-D-manno-heptose 1,7-bisphosphate phosphatase: gmhB (AB0763_10070).
Step 4: D-glycero-beta-D-manno-Heptose 1-phosphate <=> ADP-D-glycero-beta-D-manno-heptose. ATP + D-glycero-beta-D-manno-Heptose 1-phosphate <=> Diphosphate + ADP-D-glycero-beta-D-manno-heptose (R05644, EC 2.7.7.70). Catalysed by D-beta-D-heptose 7-phosphate kinase / D-beta-D-heptose 1-phosphate adenosyltransferase: hldE.
Step 5: ADP-D-glycero-beta-D-manno-heptose <=> ADP-L-glycero-beta-D-manno-heptose (R05176, EC 5.1.3.20). Catalysed by ADP-L-glycero-D-manno-heptose 6-epimerase: rfaD (AB0763_11995).

Reaction sequence 21 (genes listed for only part of it)
Step 1: 2-Oxoglutarate + Enzyme N6-(lipoyl)lysine => [Dihydrolipoyllysine-residue succinyltransferase] S-succinyldihydrolipoyllysine. 2-Oxoglutarate + Thiamin diphosphate <=> 3-Carboxy-1-hydroxypropyl-ThPP + CO2 (R00621, EC 1.2.4.2). Catalysed by 2-oxoglutarate dehydrogenase E1 component: sucA (AB0763_09415). Then: 3-Carboxy-1-hydroxypropyl-ThPP + Enzyme N6-(lipoyl)lysine <=> [Dihydrolipoyllysine-residue succinyltransferase] S-succinyldihydrolipoyllysine + Thiamin diphosphate (R03316, EC 1.2.4.2). Catalysed by 2-oxoglutarate dehydrogenase E1 component: sucA. Alternatively: 2-Oxoglutarate + Enzyme N6-(lipoyl)lysine <=> [Dihydrolipoyllysine-residue succinyltransferase] S-succinyldihydrolipoyllysine + CO2 (R01700, EC 1.2.4.2). Catalysed by 2-oxoglutarate dehydrogenase E1 component: sucA.
Step 2: [Dihydrolipoyllysine-residue succinyltransferase] S-succinyldihydrolipoyllysine => Succinyl-CoA + Enzyme N6-(dihydrolipoyl)lysine. Succinyl-CoA + Enzyme N6-(dihydrolipoyl)lysine <=> CoA + [Dihydrolipoyllysine-residue succinyltransferase] S-succinyldihydrolipoyllysine (R02570, EC 2.3.1.61). Catalysed by 2-oxoglutarate dehydrogenase E2 component (dihydrolipoamide succinyltransferase): odhB (AB0763_09410).
Step 3: Enzyme N6-(dihydrolipoyl)lysine <=> Enzyme N6-(lipoyl)lysine. Enzyme N6-(dihydrolipoyl)lysine + NAD+ <=> Enzyme N6-(lipoyl)lysine + NADH + H+ (R07618, EC 1.8.1.4). Catalysed by dihydrolipoyl dehydrogenase: lpdA (AB0763_11065).
Step 4: Succinyl-CoA <=> Succinate. ATP + Succinate + CoA <=> ADP + Orthophosphate + Succinyl-CoA (R00405, EC 6.2.1.5). Catalysed by succinyl-CoA synthetase alpha subunit: sucD (AB0763_09400); succinyl-CoA synthetase beta subunit: sucC (AB0763_09405).
Step 5: Succinate <=> Fumarate. Quinone + Succinate <=> Hydroquinone + Fumarate (R02164, EC 1.3.5.1). Catalysed by succinate dehydrogenase flavoprotein subunit: sdhA (AB0763_09425); succinate dehydrogenase cytochrome b subunit: sdhC (AB0763_09435); succinate dehydrogenase membrane anchor subunit: sdhD (AB0763_09430).
Step 6: Fumarate <=> (S)-Malate. Reaction R01082.
Step 7: (S)-Malate <=> Oxaloacetate. (S)-Malate + NAD+ <=> Oxaloacetate + NADH + H+ (R00342, EC 1.1.1.37). Catalysed by malate dehydrogenase: mdh (AB0763_02725). Alternatively: (S)-Malate + Quinone <=> Oxaloacetate + Hydroquinone (R00361, EC 1.1.5.4). Catalysed by malate dehydrogenase (quinone): mqo (AB0763_13350).

Reaction sequence 22 (genes listed for only part of it)
Step 1: Chorismate <=> Isochorismate. Reaction R01717.
Step 2: Isochorismate <=> 2-Succinyl-5-enolpyruvyl-6-hydroxy-3-cyclohexene-1-carboxylate. Isochorismate + 2-Oxoglutarate <=> 2-Succinyl-5-enolpyruvyl-6-hydroxy-3-cyclohexene-1-carboxylate + CO2 (R08165, EC 2.2.1.9). Catalysed by 2-succinyl-5-enolpyruvyl-6-hydroxy-3-cyclohexene-1-carboxylate synthase: menD (AB0763_09080).
Step 3: 2-Succinyl-5-enolpyruvyl-6-hydroxy-3-cyclohexene-1-carboxylate <=> (1R,6R)-6-Hydroxy-2-succinylcyclohexa-2,4-diene-1-carboxylate. 2-Succinyl-5-enolpyruvyl-6-hydroxy-3-cyclohexene-1-carboxylate <=> (1R,6R)-6-Hydroxy-2-succinylcyclohexa-2,4-diene-1-carboxylate + Pyruvate (R08166, EC 4.2.99.20). Catalysed by 2-succinyl-6-hydroxy-2,4-cyclohexadiene-1-carboxylate synthase: menH (AB0763_09075).

The pathway described above: Metabolic pathways - Vibrio sp. HB236076
KEGG pathway vih01100
